BC02_66 (blhansen/GEM_method_review): Cholesterol metabolism
Organism: an organism or community that the file does not name
12 reactions and 11 genes.
The model file names no subsystems; reactions are grouped by the subsystem or pathway that their identifiers have in BiGG, VMH, KEGG or MetaCyc, so a group may be only a fragment of its pathway.

- 2 H+ + lanosterol + 3 NADPH(4-) + 3 dioxygen => 4,4-dimethyl-5alpha-cholesta-8,14,24-trien-3beta-ol + formate + 4 H2O + 3 NADP(3-) in the cytoplasm. cytochrome P450 lanosterol 14-alpha-demethylase (NADP), encoded by HGNC:2648.
- lanosterol + NADPH(4-) + 2 dioxygen <=> 4,4-dimethyl-5alpha-cholesta-8,14,24-trien-3beta-ol + formate + 2 H2O + NADP(3-) in the cytoplasm. RE3181, no gene assigned.
- 4beta-methylzymosterol-4alpha-carboxylic acid + NADP(3-) => 3-dehydro-4-methylzymosterol + CO2 + H+ + NADPH(4-) in the endoplasmic reticulum. C-3 sterol dehydrogenase (4-methylzymosterol), encoded by HGNC:13398.
- 3-dehydro-4-methylzymosterol + NADP(3-) + dioxygen => CO2 + H+ + NADPH(4-) + zymosterol intermediate 2 in the endoplasmic reticulum. C-4 methyl sterol oxidase, encoded by HGNC:13398.
- H+ + NADPH(4-) + zymosterol intermediate 2 => NADP(3-) + zymosterol in the endoplasmic reticulum. C-3 sterol keto reductase (zymosterol), encoded by HGNC:5213.
- zymosterol => 5alpha-cholesta-7,24-dien-3beta-ol in the endoplasmic reticulum. 3-beta-hydroxysteroid-delta(8),delta(7)-isomerase (EC 5.3.3.5), encoded by HGNC:3133.
- 5alpha-cholesta-7,24-dien-3beta-ol + FADH2(2-) => FAD + 5alpha-cholest-7-en-3beta-ol in the endoplasmic reticulum. 24-dehydrocholesterol reductase [Precursor], encoded by HGNC:2651 or HGNC:2859.
- H+ + 5alpha-cholest-7-en-3beta-ol + NADPH(4-) + dioxygen => cholesta-5,7-dien-3beta-ol + 2 H2O + NADP(3-) in the endoplasmic reticulum. Lathosterol oxidase (EC 1.14.21.6), encoded by HGNC:10547 or HGNC:2651.
- cholesta-5,7-dien-3beta-ol + H+ + NADPH(4-) => cholesterol + NADP(3-) in the endoplasmic reticulum. 7-dehydrocholesterol reductase (EC 1.3.1.21), encoded by HGNC:2860.
- 14-demethyllanosterol + 3 H+ + 3 NADPH(4-) + 3 dioxygen => 4beta-methylzymosterol-4alpha-carboxylic acid + 4 H2O + 3 NADP(3-) in the endoplasmic reticulum. C-4 sterol methyl oxidase (4,4-dimethylzymosterol), encoded by HGNC:10545.
- H+ + NADPH(4-) + dioxygen + squalene => (S)-2,3-epoxysqualene + H2O + NADP(3-) in the endoplasmic reticulum. Squalene epoxidase, endoplasmic reticular (NADP) (EC 1.14.13.132, 1.14.14.17, 1.14.99.7), encoded by HGNC:11279.
- 2 2-trans,6-trans-farnesyl diphosphate(3-) + H+ + NADPH(4-) => NADP(3-) + 2 diphosphate(3-) + squalene in the endoplasmic reticulum. Squalene synthase (EC 2.5.1.21), encoded by HGNC:3629.

Genes: HGNC:13398, HGNC:5213, HGNC:10545, HGNC:2651, HGNC:2859, HGNC:2860, HGNC:3133, HGNC:2648, HGNC:10547, HGNC:11279, HGNC:3629